Arginine and proline metabolism in an organism or community that the file does not name
Subsystem of SRR9205618.asm1 (Gibbons-Lab/2021_microbiome_course_data), a genome-scale metabolic model of an organism or community that the file does not name. It holds 26 reactions and 21 genes.
The model file names no subsystems; reactions are grouped by the subsystem or pathway that their identifiers have in BiGG, VMH, KEGG or MetaCyc, so a group may be only a fragment of its pathway.

reaction | equation | compartment | EC | gene rule | PMID
ABTA: 4-aminobutyrate transaminase | 4-Aminobutanoate + 2-Oxoglutarate -> L-Glutamate + Succinic semialdehyde | cytosol | 2.6.1.19 | k141_58_172 | -
ACOTA: Acetylornithine transaminase | N2-Acetyl-L-ornithine + 2-Oxoglutarate <-> N-Acetyl-L-glutamate 5-semialdehyde + L-Glutamate | cytosol | 2.6.1.11 | k141_40_142 or k141_58_172 | -
AGPR: N-acetyl-g-glutamyl-phosphate reductase | N-Acetyl-L-glutamate 5-semialdehyde + Nicotinamide adenine dinucleotide phosphate + Phosphate <-> N-Acetyl-L-glutamyl 5-phosphate + H+ + Nicotinamide adenine dinucleotide phosphate - reduced | cytosol | 1.2.1.38 | k141_58_144 | -
GLU5K: Glutamate 5-kinase | ATP + L-Glutamate -> ADP + L-Glutamate 5-phosphate | cytosol | 2.7.2.11 | k141_11_63 or k141_11_64 | -
G5SD: Glutamate-5-semialdehyde dehydrogenase | L-Glutamate 5-phosphate + H+ + Nicotinamide adenine dinucleotide phosphate - reduced -> L-Glutamate 5-semialdehyde + Nicotinamide adenine dinucleotide phosphate + Phosphate | cytosol | 1.2.1.41 | k141_11_63 | -
G5SADs: L-glutamate 5-semialdehyde dehydratase (spontaneous) | L-Glutamate 5-semialdehyde -> 1-Pyrroline-5-carboxylate + H2O + H+ | cytosol | - | none (spontaneous) | -
P5CR: Pyrroline-5-carboxylate reductase | 1-Pyrroline-5-carboxylate + 2 H+ + Nicotinamide adenine dinucleotide phosphate - reduced -> Nicotinamide adenine dinucleotide phosphate + L-Proline | cytosol | 1.5.1.2 | k141_64_166 | -
ORNCD: Ornithine cyclodeaminase | Ornithine <-> Ammonium + L-Proline | cytosol | 4.3.1.12 | k141_58_152 | -
P5CRx: Pyrroline-5-carboxylate reductase(nadh) | 1-Pyrroline-5-carboxylate + 2 H+ + Nicotinamide adenine dinucleotide - reduced -> Nicotinamide adenine dinucleotide + L-Proline | cytosol | 1.5.1.2, 1.5.99.8 | k141_64_166 | -
ORNTA: Ornithine transaminase | 2-Oxoglutarate + Ornithine <-> L-Glutamate 5-semialdehyde + L-Glutamate | cytosol | 2.6.1.13 | k141_40_142 or k141_58_172 | -
G5SD2: Glutamate 5 semialdehyde dehydrogenase | L-Glutamate 5-phosphate + H+ + Nicotinamide adenine dinucleotide - reduced -> L-Glutamate 5-semialdehyde + Nicotinamide adenine dinucleotide + Phosphate | cytosol | 1.2.1.41 | k141_11_63 | -
ACGK: Acetylglutamate kinase | N-Acetyl-L-glutamate + ATP -> N-Acetyl-L-glutamyl 5-phosphate + ADP | cytosol | 2.7.2.8 | k141_58_174 | -
ACODA: Acetylornithine deacetylase | N2-Acetyl-L-ornithine + H2O -> Acetate + Ornithine | cytosol | 3.5.1.14, 3.5.1.16 | k141_42_48 | -
OCBT: Ornithine carbamoyltransferase | Carbamoyl phosphate + Ornithine <-> L-Citrulline + H+ + Phosphate | cytosol | 2.1.3.3 | k141_0_189 or k141_58_173 | -
ARGSS: Argininosuccinate synthase | L-Aspartate + ATP + L-Citrulline -> AMP + N(omega)-(L-Arginino)succinate + H+ + Diphosphate | cytosol | 6.3.4.5 | k141_58_143 or k141_58_176 | -
ARGSL: Argininosuccinate lyase | N(omega)-(L-Arginino)succinate <-> L-Arginine + Fumarate | cytosol | 4.3.2.1 | k141_58_176 | -
ARGDC: Arginine decarboxylase | L-Arginine + H+ -> Agmatine + CO2 | cytosol | 4.1.1.19 | k141_64_70 | -
AGMT: Agmatinase | Agmatine + H2O -> Putrescine + Urea | cytosol | 3.5.3.11 | k141_0_45 | -
PTRCTA: Putrescine Transaminase | 2-Oxoglutarate + Putrescine -> 4-Aminobutanal + L-Glutamate | cytosol | 2.6.1.29, 2.6.1.82 | k141_40_142 | -
ARGR: Arginine racemase | L-Arginine <-> D-Arginine | cytosol | - | k141_61_40 | -
ORNDC: Ornithine Decarboxylase | H+ + Ornithine -> CO2 + Putrescine | cytosol | 4.1.1.17 | k141_64_70 | -
AMPTASEPG: Aminopeptidase (pro-gly) | H2O + L-Prolinylglycine -> Glycine + L-Proline | cytosol | - | k141_32_13 | -
CBPS: Carbamoyl-phosphate synthase (glutamine-hydrolysing) | 2 ATP + L-Glutamine + H2O + Bicarbonate -> 2 ADP + Carbamoyl phosphate + L-Glutamate + 2 H+ + Phosphate | cytosol | 6.3.5.5 | k141_0_181 or k141_0_182 or k141_0_189 or (k141_0_181 and k141_0_182) | -
HPROb: L hydroxyproline reductase  NADP | L 1 Pyrroline 3 hydroxy 5 carboxylate + 2 H+ + Nicotinamide adenine dinucleotide phosphate - reduced <-> Trans 4 Hydroxy L proline + Nicotinamide adenine dinucleotide phosphate | cytosol | 1.5.1.12, 1.5.1.2 | - | -
PHCD: L-1-pyrroline-3-hydroxy-5-carboxylate dehydrogenase | L 1 Pyrroline 3 hydroxy 5 carboxylate + 2 H2O + Nicotinamide adenine dinucleotide -> L erythro 4 Hydroxyglutamate + H+ + Nicotinamide adenine dinucleotide - reduced | cytosol | 1.2.1.88, 1.5.1.12 | - | -
EHGLAT: L erythro 4 Hydroxyglutamate2 oxoglutarate aminotransferase | 2-Oxoglutarate + L erythro 4 Hydroxyglutamate -> 4 Hydroxy 2 oxoglutarate + L-Glutamate | cytosol | 2.6.1.23 | k141_0_69 or k141_33_24 | -